MLST|Purine conversions in an organism or community that the file does not name
Subsystem of AAA028A23Balanced (celawson87/reverseEcology), a genome-scale metabolic model of an organism or community that the file does not name. It holds 3 reactions and 1 gene.

reaction | equation | compartment | EC | gene rule | PMID
rxn00239: ATP:(d)GMP phosphotransferase | ATP + GMP <-> ADP + GDP | cytoplasm | 2.7.4.8 | kb|g.236164.CDS.29 | -
rxn09562: guanylate kinase (GMP:dATP) | dATP + GMP <-> dADP + GDP | cytoplasm | 2.7.4.8 | kb|g.236164.CDS.29 | -
rxn01509: ATP:(d)GMP phosphotransferase | ATP + dGMP <-> ADP + dGDP | cytoplasm | 2.7.4.12, 2.7.4.8 | kb|g.236164.CDS.29 | -